Aflatoxin biosynthesis in Dickeya dadantii (strain Ech703)
Subsystem of Path2Models BMID000000141100, a genome-scale metabolic model of Dickeya dadantii (strain Ech703). It holds 1 reaction and 6 genes.
The model assigns no subsystems; reactions are grouped by the KEGG pathway of their KEGG reaction, so a group may be only a fragment of its pathway. Arrows are two-way because the pipeline did not curate directions.

reaction | equation | compartment | EC | gene rule | PMID
Acetyl-CoA:carbon-dioxide ligase (ADP-forming) | H(+) + malonyl-CoA(5-) + ADP + phosphate <=> acetyl-CoA(4-) + ATP + bicarbonate | intracellular | 6.4.1.2 | Dd703_2383 or Dd703_2574 or Dd703_2964 or Dd703_3683 or Dd703_3684 or Dd703_3292 | -

Genes: Dd703_2383, Dd703_2574, Dd703_2964, Dd703_3683, Dd703_3684, Dd703_3292